Bisphenol degradation in Coprothermobacter proteolyticus (strain ATCC 35245 / DSM 5265 / BT)
Subsystem of Path2Models BMID000000140838, a genome-scale metabolic model of Coprothermobacter proteolyticus (strain ATCC 35245 / DSM 5265 / BT). It holds 1 reaction and 1 gene.
The model assigns no subsystems; reactions are grouped by the KEGG pathway of their KEGG reaction, so a group may be only a fragment of its pathway. Arrows are two-way because the pipeline did not curate directions.

1. R06891, EC 1.1.1.-
   H(+) + NADH(2-) + 4'-hydroxyacetophenone <-> 4-(1-hydroxyethyl)phenol + NAD(+)  (intracellular)
   Genes: COPRO5265_1098